Pathway: Butanoate metabolism - Cutibacterium acnes C1
KEGG pathway pacc00650
Organism: Cutibacterium acnes C1 (Prokaryotes > Bacteria > Actinomycetota > Cutibacterium)
Genes are placed on KEGG's reference pathway by orthology. The organism may not use every step.
Class: Metabolism > Carbohydrate metabolism

[Reactions]
  Succinate semialdehyde => Succinate. Succinate semialdehyde + NAD+ + H2O <=> Succinate + NADH + H+ (R00713, EC 1.2.1.16). Catalysed by succinate-semialdehyde dehydrogenase / glutarate-semialdehyde dehydrogenase: PAC1_00390.
  Succinate semialdehyde => Succinate. Succinate semialdehyde + NADP+ + H2O <=> Succinate + NADPH + H+ (R00714, EC 1.2.1.16, 1.2.1.79). Catalysed by succinate-semialdehyde dehydrogenase / glutarate-semialdehyde dehydrogenase: PAC1_00390.
  Succinate <=> Fumarate. Quinone + Succinate <=> Hydroquinone + Fumarate (R02164, EC 1.3.5.1). Catalysed by succinate dehydrogenase flavoprotein subunit: sdhA (PAC1_05015), sdhA (PAC1_07535); succinate dehydrogenase iron-sulfur subunit: PAC1_05020, PAC1_07530; succinate dehydrogenase cytochrome b subunit: PAC1_05010, PAC1_07540.
  Pyruvate => (S)-2-Acetolactate. (S)-2-Acetolactate + CO2 <=> 2 Pyruvate (R00226, EC 2.2.1.6). Catalysed by acetolactate synthase I/III small subunit: ilvH (PAC1_07215).
  Pyruvate => Acetyl-CoA. 2 Reduced ferredoxin + Acetyl-CoA + CO2 + 2 H+ <=> 2 Oxidized ferredoxin + Pyruvate + CoA (R01196, EC 1.2.7.1, 1.2.7.11). Catalysed by 2-oxoglutarate/2-oxoacid ferredoxin oxidoreductase subunit alpha: PAC1_09725; 2-oxoglutarate/2-oxoacid ferredoxin oxidoreductase subunit beta: PAC1_09730; pyruvate-ferredoxin/flavodoxin oxidoreductase: PAC1_00860.
  Succinyl-CoA <=> Succinate. Succinyl-CoA + Acetate <=> Acetyl-CoA + Succinate (R10343, EC 2.8.3.18). Catalysed by succinyl-CoA:acetate CoA-transferase: PAC1_10470.
